Pathway: Vitamin B6 metabolism - Haemophilus influenzae 477
KEGG pathway hiw00750
Organism: Haemophilus influenzae 477 (Prokaryotes > Bacteria > other Gammaproteobacteria > Haemophilus)
The steps and any description are KEGG's general ones. This genome's genes are matched to them by orthology.
Class: Metabolism > Metabolism of cofactors and vitamins

## Reactions
- 2-Oxo-3-hydroxy-4-phosphobutanoate <=> O-Phospho-4-hydroxy-L-threonine. O-Phospho-4-hydroxy-L-threonine + 2-Oxoglutarate <=> 2-Oxo-3-hydroxy-4-phosphobutanoate + L-Glutamate (R05085, EC 2.6.1.52). Catalysed by phosphoserine aminotransferase: serC (NTHI477_00569).
- Pyridoxine phosphate => Pyridoxal phosphate. Pyridoxine phosphate + Oxygen <=> Hydrogen peroxide + Pyridoxal phosphate (R00278, EC 1.4.3.5). Catalysed by pyridoxamine 5'-phosphate oxidase: pdxH (NTHI477_00841).
- D-Ribose 5-phosphate + D-Glyceraldehyde 3-phosphate + L-Glutamine => Pyridoxal phosphate. D-Ribose 5-phosphate + D-Glyceraldehyde 3-phosphate + L-Glutamine <=> Pyridoxal phosphate + L-Glutamate + 3 H2O + Orthophosphate (R10089, EC 4.3.3.6). Catalysed by pyridoxal 5'-phosphate synthase pdxS subunit: pdxS (NTHI477_00434); pyridoxal 5'-phosphate synthase pdxT subunit: pdxT (NTHI477_00435).
- O-Phospho-4-hydroxy-L-threonine => 4-Hydroxy-L-threonine. O-Phospho-4-hydroxy-L-threonine + H2O <=> 4-Hydroxy-L-threonine + Orthophosphate (R05086, EC 4.2.3.1). Catalysed by threonine synthase: thrC (NTHI477_01117).
- Pyridoxal => Pyridoxal phosphate. ATP + Pyridoxal <=> ADP + Pyridoxal phosphate (R00174, EC 2.7.1.35). Catalysed by pyridoxine kinase: pdxY (NTHI477_01519).
- Pyridoxine <=> Pyridoxal. Pyridoxine + Oxygen <=> Pyridoxal + Hydrogen peroxide (R01711, EC 1.4.3.5). Catalysed by pyridoxamine 5'-phosphate oxidase: pdxH.
- Pyridoxine => Pyridoxine phosphate. ATP + Pyridoxine <=> ADP + Pyridoxine phosphate (R01909, EC 2.7.1.35). Catalysed by pyridoxine kinase: pdxY.
- Pyridoxamine phosphate => Pyridoxal phosphate. Pyridoxamine phosphate + H2O + Oxygen <=> Pyridoxal phosphate + Ammonia + Hydrogen peroxide (R00277, EC 1.4.3.5). Catalysed by pyridoxamine 5'-phosphate oxidase: pdxH.
- Pyridoxamine <=> Pyridoxal. Pyridoxamine + H2O + Oxygen <=> Pyridoxal + Ammonia + Hydrogen peroxide (R01710, EC 1.4.3.5). Catalysed by pyridoxamine 5'-phosphate oxidase: pdxH.
- Pyridoxamine => Pyridoxamine phosphate. ATP + Pyridoxamine <=> ADP + Pyridoxamine phosphate (R02493, EC 2.7.1.35). Catalysed by pyridoxine kinase: pdxY.

## Modules complete in this genome
- Pyridoxal phosphate biosynthesis, R5P + glyceraldehyde-3P + glutamine => pyridoxal-P (M00916)
